One subsystem of AGORA2 Escherichia coli KTE37, a genome-scale metabolic model of Escherichia coli KTE37, version 2.01: 33 reactions and 41 genes.

1. 3-hydroxycinnamate hydroxylase, EC 1.14.13.-
   3-hydroxycinnamic acid + H+ + NADH + O2 -> 2,3-dihydroxicinnamic acid + H2O + NAD+  (cytosol)
   Genes: WG5_RS13745

2. 2,3-dihydroxycinnamate 1,2-dioxygenase, EC 1.13.11.16
   2,3-dihydroxicinnamic acid + O2 -> H+ + 2-hydroxy-6-ketononatrienedioate  (cytosol)
   Genes: WG5_RS13740

3. 2-hydroxy-6-ketononotrienedioate hydrolase, EC 3.7.1.14
   H2O + 2-hydroxy-6-ketononatrienedioate -> Fumarate + H+ + 2-Oxopent-4-enoate  (cytosol)
   Genes: WG5_RS13735

4. 2-oxopent-4-enoate hydratase, EC 4.2.1.80
   H2O + 2-Oxopent-4-enoate -> 4-Hydroxy-2-oxopentanoate  (cytosol)
   Genes: WG5_RS13730 or WP_000160731.1

5. 4-hydroxy-2-oxopentanoate aldolase, EC 4.1.3.39
   4-Hydroxy-2-oxopentanoate -> Acetaldehyde + Pyruvate  (cytosol)
   Genes: (WG5_RS13720 or WP_001013507.1) or (WG5_RS13720 or WP_001013507.1)

6. 3-(3-hydroxy-phenyl)propionate hydroxylase, EC 1.14.13.-
   3-(3-hydroxy-phenyl)propionate + H+ + NADH + O2 -> 3-(2,3-Dihydroxyphenyl)propanoate + H2O + NAD+  (cytosol)
   Genes: WG5_RS13745

7. 2,3-dihydroxypheylpropionate 1,2-dioxygenase, EC 1.13.11.16
   3-(2,3-Dihydroxyphenyl)propanoate + O2 -> H+ + 2-Hydroxy-6-oxonona-2,4-diene-1,9-dioate  (cytosol)
   Genes: WG5_RS13740

8. 2-hydroxy-6-ketonona-2,4-dienedioic acid hydrolase, EC 3.7.1.-
   H2O + 2-Hydroxy-6-oxonona-2,4-diene-1,9-dioate -> H+ + 2-Oxopent-4-enoate + Succinate  (cytosol)
   Genes: WG5_RS13735

9. Cinnamate dioxygenase, EC 1.14.12.19, 1.14.12.-
   trans-Cinnamate + H+ + NADH + O2 -> cis-3-(3-carboxyethenyl)-3,5-cyclohexadiene-1,2-diol + NAD+  (cytosol)
   Genes: WG5_RS00260 or WG5_RS00255

10. 2,3-dihydroxycinnamate dehydrogenase, EC 1.3.1.87
   cis-3-(3-carboxyethenyl)-3,5-cyclohexadiene-1,2-diol + NAD+ -> 2,3-dihydroxicinnamic acid + H+ + NADH  (cytosol)
   Genes: WG5_RS00245

11. 3-deoxy-D-arabino-heptulosonate 7-phosphate synthetase, EC 4.1.2.15
   D-Erythrose 4-phosphate + H2O + Phosphoenolpyruvate -> 2-Dehydro-3-deoxy-D-arabino-heptonate 7-phosphate + phosphate  (cytosol)
   Genes: unknown gene and (WG5_RS07435 or WG5_RS24740 or WG5_RS11655) and unknown gene

12. 3-dehydroquinate synthase, EC 4.2.3.4
   2-Dehydro-3-deoxy-D-arabino-heptonate 7-phosphate -> 3-Dehydroquinate + phosphate  (cytosol)
   Genes: WG5_RS20590 or WP_000439850.1

13. 3-dehydroquinate dehydratase, irreversible, EC 4.2.1.10
   3-Dehydroquinate -> 3-Dehydroshikimate + H2O  (cytosol)
   Genes: WG5_RS07510

14. shikimate dehydrogenase, EC 1.1.1.25
   3-Dehydroshikimate + H+ + NADPH <-> NADP+ + Shikimate  (cytosol)
   Genes: WG5_RS21035 or WG5_RS07515 or (WP_000610344.1 or WP_000038461.1) or WG5_RS17155 or WP_000451225.1 or WP_016236004.1

15. shikimate:NAD+ 3-oxidoreductase
   NAD+ + Shikimate <-> 3-Dehydroshikimate + H+ + NADH  (cytosol)
   Genes: WP_016236004.1

16. shikimate kinase, EC 2.7.1.71
   ATP + Shikimate -> ADP + H+ + Shikimate 5-phosphate  (cytosol)
   Genes: 1169354.3.4365_1.peg or 1169354.3.506_3.peg

17. 3-phosphoshikimate 1-carboxyvinyltransferase, EC 2.5.1.19
   Phosphoenolpyruvate + Shikimate 5-phosphate <-> 5-O-(1-Carboxyvinyl)-3-phosphoshikimate + phosphate  (cytosol)
   Genes: 1169354.3.2752.peg

18. chorismate synthase, EC 4.2.3.5
   5-O-(1-Carboxyvinyl)-3-phosphoshikimate -> chorismate + phosphate  (cytosol)
   Genes: 1169354.3.3100_9.peg

19. chorismate mutase, EC 5.4.99.5
   chorismate -> Prephenate  (cytosol)
   Genes: 1169354.3.3428_10_13.peg or 1169354.3.3429_10_23.peg

20. L-arogenate aminotransferase
   L-Arogenate + 2-Oxoglutarate <-> L-glutamate + Prephenate  (cytosol)
   Genes: WP_032142886.1 or WG5_RS22045

21. Phenylalanine Transaminase, EC 2.6.1.1, 2.6.1.42, 2.6.1.5, 2.6.1.57, 2.6.1.58, 2.6.1.9
   2-Oxoglutarate + L-phenylalanine <-> L-glutamate + keto-phenylpyruvate  (cytosol)
   Genes: 1169354.3.1537_21.peg or 1169354.3.2258_20.peg or 1169354.3.2731_21.peg or 1169354.3.3486_21.peg or 1169354.3.5137_16.peg

22. Phenylpyruvate:Oxygen Oxidoreductase (Hydroxylating, Decarboxylating), EC 1.13.11.27
   O2 + keto-phenylpyruvate -> 2-Hydroxyphenylacetate + CO2  (cytosol)
   Genes: WG5_RS15900 or WG5_RS15900

23. L-arogenate:2-oxoglutarate aminotransferase, EC 2.6.1.57
   L-Arogenate + Oxaloacetate <-> L-aspartate + Prephenate  (cytosol)
   Genes: 1169354.3.1537_21.peg or 1169354.3.2258_20.peg or 1169354.3.2731_21.peg or 1169354.3.3486_21.peg or 1169354.3.5137_16.peg

24. prephenate dehydratase, EC 4.2.1.51
   H+ + Prephenate -> CO2 + H2O + keto-phenylpyruvate  (cytosol)
   Genes: 1169354.3.3428_10_13.peg

25. L-quinate:NADP+ 3-oxidoreductase
   NADP+ + Quinate <-> 3-Dehydroquinate + H+ + NADPH  (cytosol)
   Genes: WP_016236004.1

26. Quinate:NAD+ 5-oxidoreductase
   NAD+ + Quinate <-> 3-Dehydroquinate + H+ + NADH  (cytosol)
   Genes: WP_016236004.1

27. Melilotate 3-monooxygenase, EC 1.14.13.4
   H+ + Melilotate + NADH + O2 -> 3-(2,3-Dihydroxyphenyl)propanoate + H2O + NAD+  (cytosol)
   Genes: WG5_RS13745

28. Phenylacetate Coenzyme A Ligase, EC 6.2.1.30
   ATP + CoA + phenylacetate -> AMP + phenylacetyl-CoA(4-) + Diphosphate  (cytosol)

29. predicted multicomponent oxygenase/reductase subunit for phenylacetic acid degradation, EC 1.14.13.149
   H2O + O2 + phenylacetyl-CoA(4-) -> cis-dihydrodiol derivative of phenylacetyl-CoA  (cytosol)

30. Beta-ketoadipyl-CoA thiolase, EC 2.3.1.16
   CoA + cis-dihydrodiol derivative of phenylacetyl-CoA + H2O -> Acetyl-CoA + 3-hydroxyadipyl-CoA  (cytosol)

31. L-Phenylalanine Carboxy-Lyase, EC 4.1.1.28, 4.1.1.53
   H+ + L-phenylalanine -> CO2 + 2-phenylethanamine  (cytosol)
   Genes: WG5_RS17465 or WP_001005579.1

32. Phenylpropanoate Dioxygenase, EC 1.14.12.19
   H+ + NADH + O2 + Phenylpropanoate -> cis-3-(3-carboxyethyl)-3,5-cyclohexadiene-1,2-diol + NAD+  (cytosol)
   Genes: WG5_RS00260 or WG5_RS00255 or (WG5_RS00240 and WG5_RS00250)

33. 2,3-dihydroxyphenylpropionate dehydrogenase, EC 1.3.1.87
   cis-3-(3-carboxyethyl)-3,5-cyclohexadiene-1,2-diol + NAD+ -> 3-(2,3-Dihydroxyphenyl)propanoate + H+ + NADH  (cytosol)
   Genes: WG5_RS00245

Genes: WG5_RS13745, 1169354.3.3428_10_13.peg, 1169354.3.3429_10_23.peg, 1169354.3.3100_9.peg, WG5_RS00260, WG5_RS00255, WG5_RS07435, WG5_RS24740, WG5_RS11655, WG5_RS00245, WG5_RS13740, WG5_RS20590, WP_000439850.1, WG5_RS07510, WG5_RS13735, WG5_RS13720, WP_001013507.1, WP_032142886.1, WG5_RS22045, 1169354.3.1537_21.peg, 1169354.3.2258_20.peg, 1169354.3.2731_21.peg, 1169354.3.3486_21.peg, 1169354.3.5137_16.peg, WG5_RS13730, WP_000160731.1, WG5_RS17465, WP_001005579.1, WG5_RS15900, WG5_RS00240, WG5_RS00250, 1169354.3.2752.peg, WP_016236004.1, WG5_RS21035, WG5_RS07515, WP_000610344.1, WP_000038461.1, WG5_RS17155, WP_000451225.1, 1169354.3.4365_1.peg, 1169354.3.506_3.peg

Subsystem: Phenylalanine metabolism